ecModel_batch (SysBioChalmers/EnzymeConstrained_humanModels): Pool reactions
Organism: Homo sapiens
19 reactions and 12 genes.

- 0.0001 1-acylglycerol-3P-10,13,16,19-doco + 0.0001 1-acylglycerol-3P-10,13,16-docosa + 0.0001 1-acylglycerol-3P-10-heptade + 0.0001 1-acylglycerol-3P-11,14,17-eico + 0.0001 1-acylglycerol-3P-11,14-eicosa + 0.0001 1-acylglycerol-3P-11-docose + 0.0001 1-acylglycerol-3P-11-eico + 0.0001 1-acylglycerol-3P-12,15,18,21-tetra + 0.0001 1-acylglycerol-3P-13,16,19-doco + 0.0001 1-acylglycerol-3P-13,16-docosa + 0.0001 1-acylglycerol-3P-13-docose + 0.0001 1-acylglycerol-3P-13-eicose + 0.0001 1-acylglycerol-3P-13-octade + 0.0001 1-acylglycerol-3P-15-tetra + 0.0081 1-acylglycerol-3P-4,7,10,13,16,19-doco + 0.0016 1-acylglycerol-3P-4,7,10,13,16-docosa + 0.0003 1-acylglycerol-3P-5,8,11,14,17-eico + 0.0001 1-acylglycerol-3P-5,8,11-eico + 0.0001 1-acylglycerol-3P-5-tetrade + 0.0001 1-acylglycerol-3P-6,9,12,15,18,21-tetra + 0.0001 1-acylglycerol-3P-6,9,12,15,18-tetraco + 0.0025 1-acylglycerol-3P-6,9,12,15-octa + 0.0001 1-acylglycerol-3P-6,9-octa + 0.0018 1-acylglycerol-3P-7,10,13,16,19-docosa + 0.0032 1-acylglycerol-3P-7,10,13,16-docosa + 0.0229 1-acylglycerol-3P-7-hexade + 0.0001 1-acylglycerol-3P-7-octade + 0.0001 1-acylglycerol-3P-7-tetrade + 0.0001 1-acylglycerol-3P-8,11,14,17-eico + 0.0001 1-acylglycerol-3P-8,11-eico + 0.0001 1-acylglycerol-3P-9,12,15,18,21-tetra + 0.0001 1-acylglycerol-3P-9,12,15,18-tetraco + 0.0001 1-acylglycerol-3P-9-eicose + 0.0001 1-acylglycerol-3P-9-heptade + 0.0001 1-acylglycerol-3P-9-octade + 0.0001 1-acylglycerol-3P-9-tetrade + 0.0521 1-acylglycerol-3P-arach + 0.0217 1-acylglycerol-3P-cis-vac + 0.0023 1-acylglycerol-3P-dihomo-gamma + 0.0001 1-acylglycerol-3P-docosa + 0.0001 1-acylglycerol-3P-eico + 0.003 1-acylglycerol-3P-gamma-lin + 0.0001 1-acylglycerol-3P-heneico + 0.0001 1-acylglycerol-3P-heptade + 0.0001 1-acylglycerol-3P-hexacosa + 0.0001 1-acylglycerol-3P-hexecose + 0.0001 1-acylglycerol-3P-laur + 0.281 1-acylglycerol-3P-lin + 0.0119 1-acylglycerol-3P-linolen + 0.0024 1-acylglycerol-3P-myrist + 0.0001 1-acylglycerol-3P-nanode + 0.4226 1-acylglycerol-3P-ol + 0.12 1-acylglycerol-3P-palm + 0.0001 1-acylglycerol-3P-palmn + 0.0001 1-acylglycerol-3P-pentade + 0.0384 1-acylglycerol-3P-stea + 0.0001 1-acylglycerol-3P-tetraco + 0.0001 1-acylglycerol-3P-trico + 0.0001 1-acylglycerol-3P-tridec -> 1-acylglycerol-3P-bile-PC pool in the cytosol. HMR_0561, no gene assigned.
- LDL remnant -> 25 2-lysolecithin pool + apoB100 + 110 CDP-diacylglycerol-LD-PI pool + 220 H+ + 425 PC-LD pool + 30 PE-LD pool + 160 SM pool in the lysosome. HMR_5238, no gene assigned.
- chylomicron remnant -> 2-lysolecithin pool + apoB48 + apoE + 2 cholesterol + 3 cholesterol-ester pool + 2 H+ + PC-LD pool + PE-LD pool + PI pool + PS-LD pool + SM pool + 90 TAG-chylomicron pool in the lysosome. HMR_5247, no gene assigned.
- cholesterol-ester pool -> 0.0004 cholesterol-ester-10,13,16,19-docosa + 0.0004 cholesterol-ester-10,13,16-docosa + 0.0004 cholesterol-ester-10-hepta + 0.0004 cholesterol-ester-11,14,17-eico + 0.0004 cholesterol-ester-11,14-eicosa + 0.0004 cholesterol-ester-11-docose + 0.0004 cholesterol-ester-11-eico + 0.0004 cholesterol-ester-12,15,18,21-tetracosa + 0.0004 cholesterol-ester-13,16,19-doco + 0.0004 cholesterol-ester-13,16-docosa + 0.0004 cholesterol-ester-13-docose + 0.0004 cholesterol-ester-13-eicose + 0.0004 cholesterol-ester-13-octade + 0.0004 cholesterol-ester-15-tetra + 0.0278 cholesterol-ester-4,7,10,13,16,19-doco + 0.0038 cholesterol-ester-4,7,10,13,16-docosa + 0.0116 cholesterol-ester-5,8,11,14,17-eico + 0.0004 cholesterol-ester-5,8,11-eico + 0.0004 cholesterol-ester-5-tetra + 0.0004 cholesterol-ester-6,9,12,15,18,21-tetra + 0.0004 cholesterol-ester-6,9,12,15,18-tetraco + 0.0025 cholesterol-ester-6,9,12,15-octa + 0.0004 cholesterol-ester-6,9-octa + 0.0059 cholesterol-ester-7,10,13,16,19-docosa + 0.0014 cholesterol-ester-7,10,13,16-docosa + 0.0004 cholesterol-ester-7-hexa + 0.0004 cholesterol-ester-7-octade + 0.0004 cholesterol-ester-7-tetrade + 0.0115 cholesterol-ester-8,11,14,17-eico + 0.0004 cholesterol-ester-8,11-eico + 0.0004 cholesterol-ester-9,12,15,18,21-tetra + 0.0004 cholesterol-ester-9,12,15,18-tetraco + 0.0004 cholesterol-ester-9-eicose + 0.0004 cholesterol-ester-9-heptade + 0.0004 cholesterol-ester-9-octa + 0.0004 cholesterol-ester-9-tetrade + 0.1083 cholesterol-ester-arach + 0.025 cholesterol-ester-cis-vac + 0.0215 cholesterol-ester-dihomo-gamma + 0.0004 cholesterol-ester-docosa + 0.0004 cholesterol-ester-eico + 0.0029 cholesterol-ester-gamma-lin + 0.0004 cholesterol-ester-heneico + 0.0004 cholesterol-ester-hepta + 0.0004 cholesterol-ester-hexacosa + 0.0004 cholesterol-ester-hexecose + 0.0004 cholesterol-ester-laur + 0.1915 cholesterol-ester-lin + 0.0084 cholesterol-ester-linolen + 0.0133 cholesterol-ester-myrist + 0.0004 cholesterol-ester-nanode + 0.1545 cholesterol-ester-ol + 0.222 cholesterol-ester-palm + 0.0219 cholesterol-ester-palmn + 0.0004 cholesterol-ester-penta + 0.1498 cholesterol-ester-stea + 0.0004 cholesterol-ester-tetraco + 0.0004 cholesterol-ester-trico + 0.0004 cholesterol-ester-tridec in the lysosome. cholesterol-ester pool formation and breakdown, no gene assigned.
- 0.0004 cholesterol-ester-10,13,16,19-docosa + 0.0004 cholesterol-ester-10,13,16-docosa + 0.0004 cholesterol-ester-10-hepta + 0.0004 cholesterol-ester-11,14,17-eico + 0.0004 cholesterol-ester-11,14-eicosa + 0.0004 cholesterol-ester-11-docose + 0.0004 cholesterol-ester-11-eico + 0.0004 cholesterol-ester-12,15,18,21-tetracosa + 0.0004 cholesterol-ester-13,16,19-doco + 0.0004 cholesterol-ester-13,16-docosa + 0.0004 cholesterol-ester-13-docose + 0.0004 cholesterol-ester-13-eicose + 0.0004 cholesterol-ester-13-octade + 0.0004 cholesterol-ester-15-tetra + 0.0278 cholesterol-ester-4,7,10,13,16,19-doco + 0.0038 cholesterol-ester-4,7,10,13,16-docosa + 0.0116 cholesterol-ester-5,8,11,14,17-eico + 0.0004 cholesterol-ester-5,8,11-eico + 0.0004 cholesterol-ester-5-tetra + 0.0004 cholesterol-ester-6,9,12,15,18,21-tetra + 0.0004 cholesterol-ester-6,9,12,15,18-tetraco + 0.0025 cholesterol-ester-6,9,12,15-octa + 0.0004 cholesterol-ester-6,9-octa + 0.0059 cholesterol-ester-7,10,13,16,19-docosa + 0.0014 cholesterol-ester-7,10,13,16-docosa + 0.0004 cholesterol-ester-7-hexa + 0.0004 cholesterol-ester-7-octade + 0.0004 cholesterol-ester-7-tetrade + 0.0115 cholesterol-ester-8,11,14,17-eico + 0.0004 cholesterol-ester-8,11-eico + 0.0004 cholesterol-ester-9,12,15,18,21-tetra + 0.0004 cholesterol-ester-9,12,15,18-tetraco + 0.0004 cholesterol-ester-9-eicose + 0.0004 cholesterol-ester-9-heptade + 0.0004 cholesterol-ester-9-octa + 0.0004 cholesterol-ester-9-tetrade + 0.1083 cholesterol-ester-arach + 0.025 cholesterol-ester-cis-vac + 0.0215 cholesterol-ester-dihomo-gamma + 0.0004 cholesterol-ester-docosa + 0.0004 cholesterol-ester-eico + 0.0029 cholesterol-ester-gamma-lin + 0.0004 cholesterol-ester-heneico + 0.0004 cholesterol-ester-hepta + 0.0004 cholesterol-ester-hexacosa + 0.0004 cholesterol-ester-hexecose + 0.0004 cholesterol-ester-laur + 0.1915 cholesterol-ester-lin + 0.0084 cholesterol-ester-linolen + 0.0133 cholesterol-ester-myrist + 0.0004 cholesterol-ester-nanode + 0.1545 cholesterol-ester-ol + 0.222 cholesterol-ester-palm + 0.0219 cholesterol-ester-palmn + 0.0004 cholesterol-ester-penta + 0.1498 cholesterol-ester-stea + 0.0004 cholesterol-ester-tetraco + 0.0004 cholesterol-ester-trico + 0.0004 cholesterol-ester-tridec -> cholesterol-ester pool in the lysosome. cholesterol-ester pool formation and breakdown (reversible), no gene assigned.
- 1-acylglycerol-VLDL pool + H2O -> pmet_HMR_0010 in the cytosol. (arm), encoded by MGLL or ABHD12 or ABHD6.
- 0.00024582 prot_Q99685 [extracellular] + pmet_HMR_0010 [cytosol] -> glycerol [cytosol] + fatty acid-VLDL pool [cytosol]. (No1), encoded by MGLL.
- 0.00024582 prot_Q8N2K0 [extracellular] + pmet_HMR_0010 [cytosol] -> glycerol [cytosol] + fatty acid-VLDL pool [cytosol]. (No2), encoded by ABHD12.
- 0.00024582 prot_Q9BV23 [extracellular] + pmet_HMR_0010 [cytosol] -> glycerol [cytosol] + fatty acid-VLDL pool [cytosol]. (No3), encoded by ABHD6.
- 0.0001 (10Z)-heptadecenoyl-CoA + 0.0001 (11Z)-docosenoyl-CoA + 0.0001 (11Z)-eicosenoyl-CoA + 0.0001 (11Z,14Z)-eicosadienoyl-CoA + 0.0001 (11Z,14Z,17Z)-eicosatrienoyl-CoA + 0.0001 (13Z)-docosenoyl-CoA + 0.0001 (13Z)-eicosenoyl-CoA + 0.0001 (13Z)-octadecenoyl-CoA + 0.0001 (13Z,16Z)-docosadienoyl-CoA + 0.0001 (15Z)-tetracosenoyl-CoA + 0.0016 (4Z,7Z,10Z,13Z,16Z)-docosapentaenoyl-CoA + 0.0081 (4Z,7Z,10Z,13Z,16Z,19Z)-docosahexaenoyl-CoA + 0.0001 (5Z,8Z,11Z)-eicosatrienoyl-CoA + 0.0003 (5Z,8Z,11Z,14Z,17Z)-eicosapentaenoyl-CoA + 0.0001 (6Z,9Z)-octadecadienoyl-CoA + 0.0025 (6Z,9Z,12Z,15Z)-octadecatetraenoyl-CoA + 0.0001 (6Z,9Z,12Z,15Z,18Z)-tetracosapentaenoyl-CoA + 0.0001 (6Z,9Z,12Z,15Z,18Z,21Z)-tetracosahexaenoyl-CoA + 0.0001 (7Z)-octadecenoyl-CoA + 0.0001 (7Z)-tetradecenoyl-CoA + 0.0032 (7Z,10Z,13Z,16Z)-docosatetraenoyl-CoA + 0.0018 (7Z,10Z,13Z,16Z,19Z)-docosapentaenoyl-CoA + 0.0001 (8Z,11Z)-eicosadienoyl-CoA + 0.0001 (8Z,11Z,14Z,17Z)-eicosatetraenoyl-CoA + 0.0001 (9E)-octadecenoyl-CoA + 0.0001 (9E)-tetradecenoyl-CoA + 0.0001 (9Z,12Z,15Z,18Z)-tetracosatetraenoyl-CoA + 0.0001 (9Z,12Z,15Z,18Z,21Z)-tetracosapentaenoyl-CoA + 0.0001 10,13,16,19-docosatetraenoyl-CoA + 0.0001 10,13,16-docosatrienoyl-CoA + 0.0001 12,15,18,21-tetracosatetraenoyl-CoA + 0.0001 13,16,19-docosatrienoyl-CoA + 0.0001 5-tetradecenoyl-CoA + 0.0229 7-hexadecenoyl-CoA + 0.0001 9-eicosenoyl-CoA + 0.0001 9-heptadecenoyl-CoA + 0.0521 arachidonyl-CoA + 0.0217 cis-vaccenoyl-CoA + 0.0023 dihomo-gamma-linolenoyl-CoA + 0.0001 docosanoyl-CoA + 0.0001 eicosanoyl-CoA + 0.003 gamma-linolenoyl-CoA + 0.0001 heneicosanoyl-CoA + 0.0001 heptadecanoyl-CoA + 0.0001 hexacosanoyl-CoA + 0.0001 hexacosenoyl-CoA + 0.0001 lauroyl-CoA + 0.0119 linolenoyl-CoA + 0.281 linoleoyl-CoA + 0.0024 myristoyl-CoA + 0.0001 nonadecanoyl-CoA + 0.4226 oleoyl-CoA + 0.0001 palmitoleoyl-CoA + 0.12 palmitoyl-CoA + 0.0001 pentadecanoyl-CoA + 0.0384 stearoyl-CoA + 0.0001 tetracosanoyl-CoA + 0.0001 tricosanoyl-CoA + 0.0001 tridecanoyl-CoA -> acyl-CoA-bile-PC pool in the cytosol. HMR_0553, no gene assigned.
- 0.19 1,2-diacylglycerol-LD-TAG pool + 0.0014 1-acyl-PE pool + 0.0024 1-radyl-2-acyl-sn-glycero-3-phosphocholine + 0.0006 2-lysolecithin pool + 0.005 cholesterol + 0.34 cholesterol-ester pool + 0.0008 O-1-alk-1-enyl-2-acyl-sn-glycero-3-phosphoethanolamine + 0.0092 PC-LD pool + 0.0034 PE-LD pool + 0.0016 PI pool + 0.0002 PS-LD pool + 0.0004 SM pool + 0.44 TAG-LD pool + 0.005 fatty acid pool -> lipid droplet in the cytosol. HMR_0031, encoded by PLIN3 or PLIN2 or BSCL2 or FITM2.
- lipid droplet -> pmet_HMR_0032 in the cytosol. (arm), encoded by PRKACA or PRKACB or PPP1CA or PPP1CC or PPP1CB.
- 0.00050186 prot_P17612 [extracellular] + pmet_HMR_0032 [cytosol] -> 0.19 1,2-diacylglycerol-LD-TAG pool [cytosol] + 0.0014 1-acyl-PE pool [cytosol] + 0.0024 1-radyl-2-acyl-sn-glycero-3-phosphocholine [cytosol] + 0.0006 2-lysolecithin pool [cytosol] + 0.005 cholesterol [cytosol] + 0.34 cholesterol-ester pool [cytosol] + 0.0008 O-1-alk-1-enyl-2-acyl-sn-glycero-3-phosphoethanolamine [cytosol] + 0.0092 PC-LD pool [cytosol] + 0.0034 PE-LD pool [cytosol] + 0.0016 PI pool [cytosol] + 0.0002 PS-LD pool [cytosol] + 0.0004 SM pool [cytosol] + 0.44 TAG-LD pool [cytosol] + 0.005 fatty acid pool [cytosol]. (No1), encoded by PRKACA.
- 0.00050186 prot_P22694 [extracellular] + pmet_HMR_0032 [cytosol] -> 0.19 1,2-diacylglycerol-LD-TAG pool [cytosol] + 0.0014 1-acyl-PE pool [cytosol] + 0.0024 1-radyl-2-acyl-sn-glycero-3-phosphocholine [cytosol] + 0.0006 2-lysolecithin pool [cytosol] + 0.005 cholesterol [cytosol] + 0.34 cholesterol-ester pool [cytosol] + 0.0008 O-1-alk-1-enyl-2-acyl-sn-glycero-3-phosphoethanolamine [cytosol] + 0.0092 PC-LD pool [cytosol] + 0.0034 PE-LD pool [cytosol] + 0.0016 PI pool [cytosol] + 0.0002 PS-LD pool [cytosol] + 0.0004 SM pool [cytosol] + 0.44 TAG-LD pool [cytosol] + 0.005 fatty acid pool [cytosol]. (No2), encoded by PRKACB.
- 1.634e-06 prot_P62136 [extracellular] + pmet_HMR_0032 [cytosol] -> 0.19 1,2-diacylglycerol-LD-TAG pool [cytosol] + 0.0014 1-acyl-PE pool [cytosol] + 0.0024 1-radyl-2-acyl-sn-glycero-3-phosphocholine [cytosol] + 0.0006 2-lysolecithin pool [cytosol] + 0.005 cholesterol [cytosol] + 0.34 cholesterol-ester pool [cytosol] + 0.0008 O-1-alk-1-enyl-2-acyl-sn-glycero-3-phosphoethanolamine [cytosol] + 0.0092 PC-LD pool [cytosol] + 0.0034 PE-LD pool [cytosol] + 0.0016 PI pool [cytosol] + 0.0002 PS-LD pool [cytosol] + 0.0004 SM pool [cytosol] + 0.44 TAG-LD pool [cytosol] + 0.005 fatty acid pool [cytosol]. (No3), encoded by PPP1CA.
- 1.634e-06 prot_P36873 [extracellular] + pmet_HMR_0032 [cytosol] -> 0.19 1,2-diacylglycerol-LD-TAG pool [cytosol] + 0.0014 1-acyl-PE pool [cytosol] + 0.0024 1-radyl-2-acyl-sn-glycero-3-phosphocholine [cytosol] + 0.0006 2-lysolecithin pool [cytosol] + 0.005 cholesterol [cytosol] + 0.34 cholesterol-ester pool [cytosol] + 0.0008 O-1-alk-1-enyl-2-acyl-sn-glycero-3-phosphoethanolamine [cytosol] + 0.0092 PC-LD pool [cytosol] + 0.0034 PE-LD pool [cytosol] + 0.0016 PI pool [cytosol] + 0.0002 PS-LD pool [cytosol] + 0.0004 SM pool [cytosol] + 0.44 TAG-LD pool [cytosol] + 0.005 fatty acid pool [cytosol]. (No4), encoded by PPP1CC.
- 1.634e-06 prot_P62140 [extracellular] + pmet_HMR_0032 [cytosol] -> 0.19 1,2-diacylglycerol-LD-TAG pool [cytosol] + 0.0014 1-acyl-PE pool [cytosol] + 0.0024 1-radyl-2-acyl-sn-glycero-3-phosphocholine [cytosol] + 0.0006 2-lysolecithin pool [cytosol] + 0.005 cholesterol [cytosol] + 0.34 cholesterol-ester pool [cytosol] + 0.0008 O-1-alk-1-enyl-2-acyl-sn-glycero-3-phosphoethanolamine [cytosol] + 0.0092 PC-LD pool [cytosol] + 0.0034 PE-LD pool [cytosol] + 0.0016 PI pool [cytosol] + 0.0002 PS-LD pool [cytosol] + 0.0004 SM pool [cytosol] + 0.44 TAG-LD pool [cytosol] + 0.005 fatty acid pool [cytosol]. (No5), encoded by PPP1CB.
- acyl-CoA pool -> 0.0004 (10Z)-heptadecenoyl-CoA + 0.0004 (11Z)-docosenoyl-CoA + 0.0004 (11Z)-eicosenoyl-CoA + 0.0004 (11Z,14Z)-eicosadienoyl-CoA + 0.0004 (11Z,14Z,17Z)-eicosatrienoyl-CoA + 0.0004 (13Z)-docosenoyl-CoA + 0.0004 (13Z)-eicosenoyl-CoA + 0.0004 (13Z)-octadecenoyl-CoA + 0.0004 (13Z,16Z)-docosadienoyl-CoA + 0.0004 (15Z)-tetracosenoyl-CoA + 0.0038 (4Z,7Z,10Z,13Z,16Z)-docosapentaenoyl-CoA + 0.0278 (4Z,7Z,10Z,13Z,16Z,19Z)-docosahexaenoyl-CoA + 0.0004 (5Z,8Z,11Z)-eicosatrienoyl-CoA + 0.0116 (5Z,8Z,11Z,14Z,17Z)-eicosapentaenoyl-CoA + 0.0004 (6Z,9Z)-octadecadienoyl-CoA + 0.0025 (6Z,9Z,12Z,15Z)-octadecatetraenoyl-CoA + 0.0004 (6Z,9Z,12Z,15Z,18Z)-tetracosapentaenoyl-CoA + 0.0004 (6Z,9Z,12Z,15Z,18Z,21Z)-tetracosahexaenoyl-CoA + 0.0004 (7Z)-octadecenoyl-CoA + 0.0004 (7Z)-tetradecenoyl-CoA + 0.0014 (7Z,10Z,13Z,16Z)-docosatetraenoyl-CoA + 0.0059 (7Z,10Z,13Z,16Z,19Z)-docosapentaenoyl-CoA + 0.0004 (8Z,11Z)-eicosadienoyl-CoA + 0.0115 (8Z,11Z,14Z,17Z)-eicosatetraenoyl-CoA + 0.0004 (9E)-octadecenoyl-CoA + 0.0004 (9E)-tetradecenoyl-CoA + 0.0004 (9Z,12Z,15Z,18Z)-tetracosatetraenoyl-CoA + 0.0004 (9Z,12Z,15Z,18Z,21Z)-tetracosapentaenoyl-CoA + 0.0004 10,13,16,19-docosatetraenoyl-CoA + 0.0004 10,13,16-docosatrienoyl-CoA + 0.0004 12,15,18,21-tetracosatetraenoyl-CoA + 0.0004 13,16,19-docosatrienoyl-CoA + 0.0004 5-tetradecenoyl-CoA + 0.0004 7-hexadecenoyl-CoA + 0.0004 9-eicosenoyl-CoA + 0.0004 9-heptadecenoyl-CoA + 0.1083 arachidonyl-CoA + 0.025 cis-vaccenoyl-CoA + 0.0215 dihomo-gamma-linolenoyl-CoA + 0.0004 docosanoyl-CoA + 0.0004 eicosanoyl-CoA + 0.0029 gamma-linolenoyl-CoA + 0.0004 heneicosanoyl-CoA + 0.0004 heptadecanoyl-CoA + 0.0004 hexacosanoyl-CoA + 0.0004 hexacosenoyl-CoA + 0.0004 lauroyl-CoA + 0.0084 linolenoyl-CoA + 0.1915 linoleoyl-CoA + 0.0133 myristoyl-CoA + 0.0004 nonadecanoyl-CoA + 0.1545 oleoyl-CoA + 0.0219 palmitoleoyl-CoA + 0.222 palmitoyl-CoA + 0.0004 pentadecanoyl-CoA + 0.1498 stearoyl-CoA + 0.0004 tetracosanoyl-CoA + 0.0004 tricosanoyl-CoA + 0.0004 tridecanoyl-CoA in the cytosol. acyl-CoA pool formation and breakdown, no gene assigned.
- 0.0004 (10Z)-heptadecenoyl-CoA + 0.0004 (11Z)-docosenoyl-CoA + 0.0004 (11Z)-eicosenoyl-CoA + 0.0004 (11Z,14Z)-eicosadienoyl-CoA + 0.0004 (11Z,14Z,17Z)-eicosatrienoyl-CoA + 0.0004 (13Z)-docosenoyl-CoA + 0.0004 (13Z)-eicosenoyl-CoA + 0.0004 (13Z)-octadecenoyl-CoA + 0.0004 (13Z,16Z)-docosadienoyl-CoA + 0.0004 (15Z)-tetracosenoyl-CoA + 0.0038 (4Z,7Z,10Z,13Z,16Z)-docosapentaenoyl-CoA + 0.0278 (4Z,7Z,10Z,13Z,16Z,19Z)-docosahexaenoyl-CoA + 0.0004 (5Z,8Z,11Z)-eicosatrienoyl-CoA + 0.0116 (5Z,8Z,11Z,14Z,17Z)-eicosapentaenoyl-CoA + 0.0004 (6Z,9Z)-octadecadienoyl-CoA + 0.0025 (6Z,9Z,12Z,15Z)-octadecatetraenoyl-CoA + 0.0004 (6Z,9Z,12Z,15Z,18Z)-tetracosapentaenoyl-CoA + 0.0004 (6Z,9Z,12Z,15Z,18Z,21Z)-tetracosahexaenoyl-CoA + 0.0004 (7Z)-octadecenoyl-CoA + 0.0004 (7Z)-tetradecenoyl-CoA + 0.0014 (7Z,10Z,13Z,16Z)-docosatetraenoyl-CoA + 0.0059 (7Z,10Z,13Z,16Z,19Z)-docosapentaenoyl-CoA + 0.0004 (8Z,11Z)-eicosadienoyl-CoA + 0.0115 (8Z,11Z,14Z,17Z)-eicosatetraenoyl-CoA + 0.0004 (9E)-octadecenoyl-CoA + 0.0004 (9E)-tetradecenoyl-CoA + 0.0004 (9Z,12Z,15Z,18Z)-tetracosatetraenoyl-CoA + 0.0004 (9Z,12Z,15Z,18Z,21Z)-tetracosapentaenoyl-CoA + 0.0004 10,13,16,19-docosatetraenoyl-CoA + 0.0004 10,13,16-docosatrienoyl-CoA + 0.0004 12,15,18,21-tetracosatetraenoyl-CoA + 0.0004 13,16,19-docosatrienoyl-CoA + 0.0004 5-tetradecenoyl-CoA + 0.0004 7-hexadecenoyl-CoA + 0.0004 9-eicosenoyl-CoA + 0.0004 9-heptadecenoyl-CoA + 0.1083 arachidonyl-CoA + 0.025 cis-vaccenoyl-CoA + 0.0215 dihomo-gamma-linolenoyl-CoA + 0.0004 docosanoyl-CoA + 0.0004 eicosanoyl-CoA + 0.0029 gamma-linolenoyl-CoA + 0.0004 heneicosanoyl-CoA + 0.0004 heptadecanoyl-CoA + 0.0004 hexacosanoyl-CoA + 0.0004 hexacosenoyl-CoA + 0.0004 lauroyl-CoA + 0.0084 linolenoyl-CoA + 0.1915 linoleoyl-CoA + 0.0133 myristoyl-CoA + 0.0004 nonadecanoyl-CoA + 0.1545 oleoyl-CoA + 0.0219 palmitoleoyl-CoA + 0.222 palmitoyl-CoA + 0.0004 pentadecanoyl-CoA + 0.1498 stearoyl-CoA + 0.0004 tetracosanoyl-CoA + 0.0004 tricosanoyl-CoA + 0.0004 tridecanoyl-CoA -> acyl-CoA pool in the cytosol. acyl-CoA pool formation and breakdown (reversible), no gene assigned.

Genes: PLIN3, PLIN2, BSCL2, FITM2, MGLL, ABHD12, ABHD6, PRKACA, PRKACB, PPP1CA, PPP1CC, PPP1CB